Flagellar assembly - Listeria monocytogenes M7 (serotype 4a)
KEGG pathway lmq02040
Organism: Listeria monocytogenes M7 (serotype 4a) (Prokaryotes > Bacteria > Bacilli > Listeria)
Projected from a reference pathway through KEGG orthologs, so not all of it need apply to this organism.
Class: Cellular Processes > Cell motility

Genes:
* fliE (LMM7_0747): flagellar hook-basal body protein [K02408]
* fliF (LMM7_0748): putative flagellar basal-body M-ring protein [K02409]
* fliG (LMM7_0749): putative flagellar switch protein [K02410]
* fliH (LMM7_0750): flagellar assembly protein [K02411]
* fliI (LMM7_0751): flagellum-specific ATP synthase [K02412; EC 7.4.2.8]
* fliM (LMM7_0734): putative flagellar switch protein [K02416]
* fliY-1 (LMM7_0728): putative flagellar switch protein [K02417]
* fliN (LMM7_0733): putative flagellar switch protein [K02417]
* fliY-2 (LMM7_0735): putative flagellar motor switch protein [K02417]
* fliP (LMM7_0711): flagellar biosynthesis pathway protein [K02419]
* fliQ (LMM7_0712): flagellar biosynthesis pathway protein [K02420]
* fliR (LMM7_0713): flagellar biosynthesis pathway protein [K02421]
* fhlA (LMM7_0715): flagellar biosynthesis pathway protein [K02400]
* fhlB (LMM7_0714): flagellar biosynthesis pathway protein [K02401]
* flgB (LMM7_0745): flagellar basal body protein [K02387]
* flgC (LMM7_0746): flagellar basal body rod protein [K02388]
* flgD (LMM7_0731): flagellar hook capping protein [K02389]
* flgE (LMM7_0732): flagellar hook protein [K02390]
* flgG (LMM7_0717): flagellar basal body rod protein [K02392]
* flgK (LMM7_0740): flagellar hook-associated protein [K02396]
* flgL (LMM7_0741): flagellar hook-associated protein [K02397]
* flaA (LMM7_0725): flagellin [K02406]
* fliD (LMM7_0742): flagellar capping protein [K02407]
* fliS (LMM7_0743): flagellin-specific chaperone [K02422]
* motA (LMM7_0720): motility-like protein (flagellar motor rotation) [K02556]
* motB (LMM7_0721): motility-like protein (flagellar motor rotation) [K02557]
* rpoD (LMM7_1539): RNA polymerase, sigma-70 (primary) subunit [K03086]
* sigL_rpoN (LMM7_2503): RNA polymerase, sigma-54 (sigma L) subunit [K03092]
